SRR9274755.asm1 (Gibbons-Lab/2021_microbiome_course_data): Murein Recycling
Organism: an organism or community that the file does not name
26 reactions and 14 genes.
The model file names no subsystems; reactions are grouped by the subsystem or pathway that their identifiers have in BiGG, VMH, KEGG or MetaCyc, so a group may be only a fragment of its pathway.

1. D-alanine-D-alanine dipeptidase (ALAALAD), EC 3.4.13.22
   D-Alanyl-D-alanine + H2O => 2 D-Alanine  (cytosol)
   Genes: k141_75_19

2. D alanine D alanine dipeptidase (ALAALAD_1), EC 3.4.13.22
   D-Alanyl-D-alanine + H2O => 2 D-Alanine  (periplasm)

3. L-alanyl-gamma-L-glutamate peptidase (LALGP), EC 3.4.13.18
   L-alanine-L-glutamate + H2O => L-Alanine + L-Glutamate  (cytosol)
   Genes: k141_111_56 or k141_29_76

4. Murein D,D-endopeptidase (murein3px4p) (periplasm) (MDDEP2pp)
   H2O + Two disacharide linked murein units, tripeptide crosslinked tetrapeptide (A2pm->D-ala) (middle of chain) => Two linked disacharide tetrapeptide and tripeptide murein units (uncrosslinked, middle of chain)  (periplasm)
   Genes: k141_29_59 or k141_96_32

5. Murein lytic transglycosylase (murein4p3p) (periplasm) (MLTGY2pp)
   Two linked disacharide tetrapeptide and tripeptide murein units (uncrosslinked, middle of chain) => N-Acetyl-D-glucosamine(anhydrous)N-Acetylmuramyl-tripeptide + N-Acetyl-D-glucosamine(anhydrous)N-Acetylmuramyl-tetrapeptide  (periplasm)
   Genes: k141_111_71 or k141_117_43 or k141_120_13 or k141_29_62

6. GlcNAc-anhMurNAc tripeptide transport in via proton symport (periplasm) (AGM3Pt2pp)
   N-Acetyl-D-glucosamine(anhydrous)N-Acetylmuramyl-tripeptide [periplasm] + H+ [periplasm] => N-Acetyl-D-glucosamine(anhydrous)N-Acetylmuramyl-tripeptide [cytosol] + H+ [cytosol]
   Genes: k141_77_15

7. N-Acetyl-D-glucosamine(anhydrous)N-Acetylmuramyl-tripeptide amidase (AGM3PA)
   N-Acetyl-D-glucosamine(anhydrous)N-Acetylmuramyl-tripeptide + H2O => L-alanine-D-glutamate-meso-2,6-diaminoheptanedioate + N-Acetyl-D-glucosamine(anhydrous)N-Acetylmuramic acid  (cytosol)
   Genes: k141_94_48

8. UDP-N-acetylmuramate:L-alanyl-gamma-D-glutamyl-meso-diaminopimelate ligase (UM3PL)
   L-alanine-D-glutamate-meso-2,6-diaminoheptanedioate + ATP + UDP-N-acetylmuramate => ADP + H+ + Phosphate + UDP-N-acetylmuramoyl-L-alanyl-D-gamma-glutamyl-meso-2,6-diaminopimelate  (cytosol)
   Genes: k141_62_45

9. N-Acetyl-D-glucosamine(anhydrous)N-Acetylmuramyl beta -1,4-N-acetylglucosaminidase (AGMH)
   N-Acetyl-D-glucosamine(anhydrous)N-Acetylmuramic acid + H2O => N-Acetyl-D-glucosamine + 1,6-anhydrous-N-Acetylmuramate  (cytosol)

10. N-acetylglucosamine kinase (ACGAMK), EC 2.7.1.59
   N-Acetyl-D-glucosamine + ATP => N-Acetyl-D-glucosamine 6-phosphate + ADP + H+  (cytosol)

11. 1,6-anhydrous-N-Acetylmuramate kinase (ANHMK)
   1,6-anhydrous-N-Acetylmuramate + ATP + H2O => N-acetylmuramate 6-phosphate + ADP + H+  (cytosol)

12. N-Acetyl-D-glucosamine(anhydrous)N-Acetylmuramyl-tetrapeptide amidase (periplasm) (AGM4PApp)
   N-Acetyl-D-glucosamine(anhydrous)N-Acetylmuramyl-tetrapeptide + H2O => L-alanine-D-glutamate-meso-2,6-diaminoheptanedioate-D-alanine + N-Acetyl-D-glucosamine(anhydrous)N-Acetylmuramic acid  (periplasm)
   Genes: k141_94_48

13. Tetrapeptide L,D-carboxypeptidase (periplasm) (4PCPpp)
   L-alanine-D-glutamate-meso-2,6-diaminoheptanedioate-D-alanine + H2O => L-alanine-D-glutamate-meso-2,6-diaminoheptanedioate + D-Alanine  (periplasm)
   Genes: k141_96_32

14. GlcNAc-anhMurNAc transport in via proton symport (periplasm) (AGMt2pp)
   N-Acetyl-D-glucosamine(anhydrous)N-Acetylmuramic acid [periplasm] + H+ [periplasm] => N-Acetyl-D-glucosamine(anhydrous)N-Acetylmuramic acid [cytosol] + H+ [cytosol]
   Genes: k141_77_15

15. N-Acetyl-D-glucosamine(anhydrous)N-Acetylmuramyl-tetrapeptide L,D-carboxypeptidase (periplasmic) (AGM4PCPpp)
   N-Acetyl-D-glucosamine(anhydrous)N-Acetylmuramyl-tetrapeptide + H2O => D-Alanine + N-Acetyl-D-glucosamine(anhydrous)N-Acetylmuramyl-tripeptide  (periplasm)
   Genes: k141_96_32

16. GlcNAc-anhMurNAc tetrapeptide transport in via proton symport (periplasm) (AGM4Pt2pp)
   N-Acetyl-D-glucosamine(anhydrous)N-Acetylmuramyl-tetrapeptide [periplasm] + H+ [periplasm] => N-Acetyl-D-glucosamine(anhydrous)N-Acetylmuramyl-tetrapeptide [cytosol] + H+ [cytosol]
   Genes: k141_77_15

17. N-Acetyl-D-glucosamine(anhydrous)N-Acetylmuramyl-tetrapeptide amidase (AGM4PA)
   N-Acetyl-D-glucosamine(anhydrous)N-Acetylmuramyl-tetrapeptide + H2O => L-alanine-D-glutamate-meso-2,6-diaminoheptanedioate-D-alanine + N-Acetyl-D-glucosamine(anhydrous)N-Acetylmuramic acid  (cytosol)
   Genes: k141_94_48

18. UDP-N-acetylmuramate:L-alanyl-gamma-D-glutamyl-meso-diaminopimelate-D-alanine ligase (UM4PL)
   L-alanine-D-glutamate-meso-2,6-diaminoheptanedioate-D-alanine + ATP + UDP-N-acetylmuramate => ADP + H+ + Phosphate + UDP-N-acetylmuramoyl-L-alanyl-D-gamma-glutamyl-meso-2,6-diaminopimelate-D-alanine  (cytosol)
   Genes: k141_62_45

19. UDP-N-acetylmuramoyl-L-alanyl-D-gamma-glutamyl-meso-2,6-diaminopimelate-D-alanine L,D-carboxypeptidase (UM4PCP)
   H2O + UDP-N-acetylmuramoyl-L-alanyl-D-gamma-glutamyl-meso-2,6-diaminopimelate-D-alanine => D-Alanine + UDP-N-acetylmuramoyl-L-alanyl-D-gamma-glutamyl-meso-2,6-diaminopimelate  (cytosol)

20. Murein D,D-endopeptidase (murein4px4px4p) (periplasm) (MDDEP4pp)
   H2O + Three disacharide linked murein units (tetrapeptide crosslinked tetrapeptide (A2pm->D-ala) & tetrapeptide corsslinked tetrapeptide (A2pm->D-ala)) (middle of chain) => Three disacharide linked murein units (tetrapeptide crosslinked tetrapeptide (A2pm->D-ala), one uncrosslinked tetrapaptide) (middle of chain)  (periplasm)
   Genes: k141_29_59 or k141_96_32

21. Murein lytic transglycosylase (murein4px4p4p) (periplasm) (MLTGY4pp)
   Three disacharide linked murein units (tetrapeptide crosslinked tetrapeptide (A2pm->D-ala), one uncrosslinked tetrapaptide) (middle of chain) => N-Acetyl-D-glucosamine(anhydrous)N-Acetylmuramyl-tetrapeptide + Two disacharide linked murein units, tetrapeptide corsslinked tetrapeptide (A2pm->D-ala) (middle of chain)  (periplasm)
   Genes: k141_111_71 or k141_117_43 or k141_120_13 or k141_29_62

22. Murein D,D-endopeptidase (murein4px4p) (periplasm) (MDDEP1pp)
   H2O + Two disacharide linked murein units, tetrapeptide corsslinked tetrapeptide (A2pm->D-ala) (middle of chain) => Two linked disacharide tetrapeptide murein units (uncrosslinked, middle of chain)  (periplasm)
   Genes: k141_29_59 or k141_96_32

23. Murein lytic transglycosylase (murein4p4p) (periplasm) (MLTGY1pp)
   Two linked disacharide tetrapeptide murein units (uncrosslinked, middle of chain) => 2 N-Acetyl-D-glucosamine(anhydrous)N-Acetylmuramyl-tetrapeptide  (periplasm)
   Genes: k141_111_71 or k141_117_43 or k141_120_13 or k141_29_62

24. Murein L,D-endopeptidase (murein3px3p) (periplasm) (MLDEP1pp)
   H2O + Two disacharide linked murein units, tripeptide crosslinked tripeptide (A2pm->A2pm) (middle of chain) => Two linked disacharide tripeptide murein units (uncrosslinked, middle of chain)  (periplasm)
   Genes: k141_29_59 or k141_79_146 or k141_9_35

25. Murein lytic transglycosylase (murein3p3p) (periplasm) (MLTGY3pp)
   Two linked disacharide tripeptide murein units (uncrosslinked, middle of chain) => 2 N-Acetyl-D-glucosamine(anhydrous)N-Acetylmuramyl-tripeptide  (periplasm)
   Genes: k141_111_71 or k141_117_43 or k141_120_13 or k141_29_62

26. Murein L,D-endopeptidase (murein5px3p) (periplasm) (MLDEP2pp)
   H2O + Two disacharide linked murein units, pentapeptide corsslinked tripeptide (A2pm->A2pm) (middle of chain) => Two linked disacharide pentapeptide and tripeptide murein units (uncrosslinked, middle of chain)  (periplasm)
   Genes: k141_29_59 or k141_79_146 or k141_9_35

Genes: k141_96_32, k141_94_48, k141_77_15, k141_75_19, k141_111_56, k141_29_76, k141_29_59, k141_79_146, k141_9_35, k141_111_71, k141_117_43, k141_120_13, k141_29_62, k141_62_45